One subsystem of Roseibacterium-elongatum (paromita98/RECONSTRUCTION-OF-GENOME-SCALE-METABOLIC-MODEL), a genome-scale metabolic model of Roseicyclus elongatus: 9 reactions and 2 genes.

reaction | equation | compartment | EC | gene rule | PMID
Pyridoxine:NADP+ 4-oxidoreductase | NADP + Pyridoxol <=> H+ + NADPH + Pyridoxal | cytosol | 1.1.1.65 | - | -
ATP:pyridoxal 5'-phosphotransferase | ATP + Pyridoxal => H+ + ADP + Pyridoxal phosphate | cytosol | 2.7.1.35 | - | -
pyridoxine 5'-phosphate oxidase (anaerboic | NAD + Pyridoxine phosphate <=> H+ + NADH + Pyridoxal phosphate | cytosol | 1.4.3.5 | NZ_CP004372_1_2574690_2575307 | -
Pyridoxamine:oxygen oxidoreductase (deaminating) | H2O + O2 + PM => H2O2 + NH3 + Pyridoxal | cytosol | 1.4.3.5 | NZ_CP004372_1_2574690_2575307 | -
Pyridoxine:oxygen oxidoreductase (deaminating) | O2 + Pyridoxol => H2O2 + Pyridoxal | cytosol | 1.4.3.5 | NZ_CP004372_1_1425940_1427523 or NZ_CP004372_1_2574690_2575307 | -
ATP:pyridoxine 5'-phosphotransferase | ATP + Pyridoxol => H+ + ADP + Pyridoxine phosphate | cytosol | 2.7.1.35 | - | -
Pyridoxine 5-phosphate:oxygen oxidoreductase (deaminating) | O2 + Pyridoxine phosphate => H2O2 + Pyridoxal phosphate | cytosol | 1.4.3.5 | NZ_CP004372_1_2574690_2575307 | -
ATP:pyridoxal 5'-phosphotransferase | ATP + PM => H+ + ADP + Pyridoxamine phosphate | cytosol | 2.7.1.35 | - | -
Pyridoxamine-5'-phosphate:oxygen oxidoreductase (deaminating) | H2O + O2 + Pyridoxamine phosphate => H2O2 + NH3 + Pyridoxal phosphate | cytosol | 1.4.3.5 | NZ_CP004372_1_2574690_2575307 | -

Genes: NZ_CP004372_1_2574690_2575307, NZ_CP004372_1_1425940_1427523

Subsystem: pyridoxal 5'-phosphate salvage I